One subsystem of agita_genomic (mishakula-group/Dechloromonas_agitata_GSM), a genome-scale metabolic model of an organism or community that the file does not name: 31 reactions and 2 genes.

- D-Glucose-c0 + ATP-c0 -> H+-c0 + ADP-c0 + D-glucose-6-phosphate-c0 in the cytosol. ATP:D-glucose 6-phosphotransferase (EC 2.7.1.1, 2.7.1.2), encoded by NZ_KI912532_1_1518176_1517277.
- D-Glucose-c0 + ITP-c0 -> H+-c0 + D-glucose-6-phosphate-c0 + IDP-c0 in the cytosol. ITP:D-glucose 6-phosphotransferase (EC 2.7.1.1, 2.7.1.2), encoded by NZ_KI912532_1_1518176_1517277.
- ATP-c0 + D-Fructose-c0 -> H+-c0 + ADP-c0 + D-fructose-6-phosphate in the cytosol. ATP:D-fructose 6-phosphotransferase (EC 2.7.1.4), encoded by NZ_KI912532_1_1518176_1517277 or NZ_KI912532_1_839601_840488.
- ITP-c0 + D-Fructose-c0 -> H+-c0 + IDP-c0 + D-fructose-6-phosphate in the cytosol. ITP:D-fructose 6-phosphotransferase (EC 2.7.1.1, 2.7.1.2), encoded by NZ_KI912532_1_1518176_1517277.
- D-Glucose-c0 + dATP-c0 -> H+-c0 + D-glucose-6-phosphate-c0 + dADP-c0 in the cytosol. dATP:D-glucose 6-phosphotransferase (EC 2.7.1.1, 2.7.1.2), encoded by NZ_KI912532_1_1518176_1517277.
- D-Fructose-c0 + dATP-c0 -> H+-c0 + D-fructose-6-phosphate + dADP-c0 in the cytosol. dATP:D-fructose 6-phosphotransferase (EC 2.7.1.1, 2.7.1.2), encoded by NZ_KI912532_1_1518176_1517277.
- ATP-c0 + D-Mannose-c0 -> H+-c0 + ADP-c0 + D-mannose-6-phosphate-c0 in the cytosol. ATP:D-mannose 6-phosphotransferase (EC 2.7.1.7), encoded by NZ_KI912532_1_1518176_1517277 or NZ_KI912532_1_839601_840488.
- ITP-c0 + D-Mannose-c0 -> H+-c0 + IDP-c0 + D-mannose-6-phosphate-c0 in the cytosol. ITP:D-mannose 6-phosphotransferase (EC 2.7.1.1, 2.7.1.2), encoded by NZ_KI912532_1_1518176_1517277.
- dATP-c0 + D-Mannose-c0 -> H+-c0 + D-mannose-6-phosphate-c0 + dADP-c0 in the cytosol. dATP:D-mannose 6-phosphotransferase (EC 2.7.1.1, 2.7.1.2), encoded by NZ_KI912532_1_1518176_1517277.
- ATP-c0 + beta-D-Glucose -> H+-c0 + ADP-c0 + beta-D-Glucose 6-phosphate-c0 in the cytosol. ATP:beta-D-glucose 6-phosphotransferase (EC 2.7.1.1, 2.7.1.2), encoded by NZ_KI912532_1_1518176_1517277.
- ATP-c0 + GLUM-c0 -> H+-c0 + ADP-c0 + D-Glucosamine phosphate-c0 in the cytosol. ATP:D-glucosamine 6-phosphotransferase (EC 2.7.1.1, 2.7.1.2), encoded by NZ_KI912532_1_1518176_1517277.
- ITP-c0 + GLUM-c0 -> H+-c0 + IDP-c0 + D-Glucosamine phosphate-c0 in the cytosol. ITP:D-glucosamine 6-phosphotransferase (EC 2.7.1.1, 2.7.1.2), encoded by NZ_KI912532_1_1518176_1517277.
- dATP-c0 + GLUM-c0 -> H+-c0 + D-Glucosamine phosphate-c0 + dADP-c0 in the cytosol. dATP:D-glucosamine 6-phosphotransferase (EC 2.7.1.1, 2.7.1.2), encoded by NZ_KI912532_1_1518176_1517277.
- ITP-c0 + alpha-D-Glucose-c0 -> H+-c0 + IDP-c0 + alpha-D-Glucose 6-phosphate-c0 in the cytosol. ITP:D-glucose 6-phosphotransferase (EC 2.7.1.1, 2.7.1.2), encoded by NZ_KI912532_1_1518176_1517277.
- ITP-c0 + beta-D-Glucose -> H+-c0 + IDP-c0 + beta-D-Glucose 6-phosphate-c0 in the cytosol. ITP:D-glucose 6-phosphotransferase (EC 2.7.1.1, 2.7.1.2), encoded by NZ_KI912532_1_1518176_1517277.
- ATP-c0 + D-Fructose-c0 -> H+-c0 + ADP-c0 + beta-D-Fructose 6-phosphate-c0 in the cytosol. ATP:D-fructose 6-phosphotransferase (EC 2.7.1.4), encoded by NZ_KI912532_1_1518176_1517277 or NZ_KI912532_1_839601_840488.
- ITP-c0 + D-Fructose-c0 -> H+-c0 + IDP-c0 + beta-D-Fructose 6-phosphate-c0 in the cytosol. ITP:D-fructose 6-phosphotransferase (EC 2.7.1.1, 2.7.1.2), encoded by NZ_KI912532_1_1518176_1517277.
- dATP-c0 + alpha-D-Glucose-c0 -> H+-c0 + dADP-c0 + alpha-D-Glucose 6-phosphate-c0 in the cytosol. dATP:D-glucose 6-phosphotransferase (EC 2.7.1.1, 2.7.1.2), encoded by NZ_KI912532_1_1518176_1517277.
- dATP-c0 + beta-D-Glucose -> H+-c0 + dADP-c0 + beta-D-Glucose 6-phosphate-c0 in the cytosol. dATP:D-glucose 6-phosphotransferase (EC 2.7.1.1, 2.7.1.2), encoded by NZ_KI912532_1_1518176_1517277.
- D-Fructose-c0 + dATP-c0 -> H+-c0 + dADP-c0 + beta-D-Fructose 6-phosphate-c0 in the cytosol. dATP:D-fructose 6-phosphotransferase (EC 2.7.1.1, 2.7.1.2), encoded by NZ_KI912532_1_1518176_1517277.
- ATP-c0 + ALPHA-D-MANNOSE -> H+-c0 + ADP-c0 + D-mannose-6-phosphate-c0 in the cytosol. ATP:D-mannose 6-phosphotransferase (EC 2.7.1.1, 2.7.1.2), encoded by NZ_KI912532_1_1518176_1517277.
- ATP-c0 + beta-D-Mannose -> H+-c0 + ADP-c0 + D-mannose-6-phosphate-c0 in the cytosol. ATP:D-mannose 6-phosphotransferase (EC 2.7.1.1, 2.7.1.2), encoded by NZ_KI912532_1_1518176_1517277.
- ITP-c0 + ALPHA-D-MANNOSE -> H+-c0 + IDP-c0 + D-mannose-6-phosphate-c0 in the cytosol. ITP:D-mannose 6-phosphotransferase (EC 2.7.1.1, 2.7.1.2), encoded by NZ_KI912532_1_1518176_1517277.
- ITP-c0 + beta-D-Mannose -> H+-c0 + IDP-c0 + D-mannose-6-phosphate-c0 in the cytosol. ITP:D-mannose 6-phosphotransferase (EC 2.7.1.1, 2.7.1.2), encoded by NZ_KI912532_1_1518176_1517277.
- dATP-c0 + ALPHA-D-MANNOSE -> H+-c0 + D-mannose-6-phosphate-c0 + dADP-c0 in the cytosol. dATP:D-mannose 6-phosphotransferase (EC 2.7.1.1, 2.7.1.2), encoded by NZ_KI912532_1_1518176_1517277.
- dATP-c0 + beta-D-Mannose -> H+-c0 + D-mannose-6-phosphate-c0 + dADP-c0 in the cytosol. dATP:D-mannose 6-phosphotransferase (EC 2.7.1.1, 2.7.1.2), encoded by NZ_KI912532_1_1518176_1517277.
- ATP-c0 + alpha-D-Glucose-c0 -> H+-c0 + ADP-c0 + alpha-D-Glucose 6-phosphate-c0 in the cytosol. ATP:alpha-D-glucose 6-phosphotransferase (EC 2.7.1.1, 2.7.1.2), encoded by NZ_KI912532_1_1518176_1517277.
- ATP-c0 + beta-D-Glucosamine -> H+-c0 + ADP-c0 + D-Glucosamine phosphate-c0 in the cytosol. ATP:D-glucosamine 6-phosphotransferase (EC 2.7.1.1, 2.7.1.2), encoded by NZ_KI912532_1_1518176_1517277.
- ITP-c0 + beta-D-Glucosamine -> H+-c0 + IDP-c0 + D-Glucosamine phosphate-c0 in the cytosol. ITP:D-glucosamine 6-phosphotransferase (EC 2.7.1.1, 2.7.1.2), encoded by NZ_KI912532_1_1518176_1517277.
- dATP-c0 + beta-D-Glucosamine -> H+-c0 + D-Glucosamine phosphate-c0 + dADP-c0 in the cytosol. dATP:D-glucosamine 6-phosphotransferase (EC 2.7.1.1, 2.7.1.2), encoded by NZ_KI912532_1_1518176_1517277.
- ATP-c0 + beta-D-Fructose-c0 -> H+-c0 + ADP-c0 + beta-D-Fructose 6-phosphate-c0 in the cytosol. ATP:D-fructose 6-phosphotransferase (EC 2.7.1.4), encoded by NZ_KI912532_1_1518176_1517277 or NZ_KI912532_1_839601_840488.

Genes: NZ_KI912532_1_1518176_1517277, NZ_KI912532_1_839601_840488

Subsystem: trehalose degradation IV